Pathway: Metabolic pathways - Amycolatopsis mediterranei S699 (part 10 of 10)
KEGG pathway amn01100
Organism: Amycolatopsis mediterranei S699 (Prokaryotes > Bacteria > Actinomycetota > Amycolatopsis)
The steps and any description are KEGG's general ones. This genome's genes are matched to them by orthology.

Further reactions
- L-Rhamnulose <=> L-Rhamnulose 1-phosphate. ATP + L-Rhamnulose <=> ADP + L-Rhamnulose 1-phosphate (R03014, EC 2.7.1.5). Catalysed by rhamnulokinase: RAM_23155.
- Deoxycytidine <=> Deoxyuridine. Deoxycytidine + H2O <=> Deoxyuridine + Ammonia (R02485, EC 3.5.4.5). Catalysed by cytidine deaminase: RAM_04385.
- Deoxyuridine <=> dUMP. ATP + Deoxyuridine <=> ADP + dUMP (R02099, EC 2.7.1.21). Catalysed by thymidine kinase: RAM_24060.
- Deoxyuridine <=> dUMP. dUMP + H2O <=> Deoxyuridine + Orthophosphate (R02102, EC 3.1.3.5). Catalysed by 5'-nucleotidase: RAM_47130; 5'-nucleotidase: RAM_43675; 5'/3'-nucleotidase: surE, RAM_40170.
- Deoxyuridine <=> Uracil. Deoxyuridine + Orthophosphate <=> Uracil + 2-Deoxy-D-ribose 1-phosphate (R02484, EC 2.4.2.4, 2.4.2.1). Catalysed by thymidine phosphorylase: deoA; purine-nucleoside phosphorylase: RAM_04630.
- beta-D-Fructose 6-phosphate <=> alpha-D-Glucose 6-phosphate. alpha-D-Glucose 6-phosphate <=> beta-D-Fructose 6-phosphate (R02740, EC 5.3.1.9). Catalysed by glucose-6-phosphate isomerase: RAM_14265.
- 2-Deoxy-D-ribose 5-phosphate <=> D-Glyceraldehyde 3-phosphate. 2-Deoxy-D-ribose 5-phosphate <=> D-Glyceraldehyde 3-phosphate + Acetaldehyde (R01066, EC 4.1.2.4). Catalysed by deoxyribose-phosphate aldolase: RAM_04500.
- 2-Deoxy-D-ribose 5-phosphate <=> Deoxyribose. 2-Deoxy-D-ribose 5-phosphate + ADP <=> Deoxyribose + ATP (R02750, EC 2.7.1.15). Catalysed by ribokinase: RAM_21340, RAM_46630, RAM_47780.
- 3-Oxoacyl-[acyl-carrier protein] <=> (3R)-3-Hydroxyacyl-[acyl-carrier protein]. (3R)-3-Hydroxyacyl-[acyl-carrier protein] + NADP+ <=> 3-Oxoacyl-[acyl-carrier protein] + NADPH + H+ (R02767, EC 1.1.1.100). Catalysed by 3-oxoacyl-[acyl-carrier protein] reductase: RAM_01070, RAM_06765, RAM_07280, RAM_12000, RAM_15285, RAM_15980, RAM_17210, RAM_17655, RAM_19430, RAM_20600, RAM_27660, RAM_27680, RAM_28820, RAM_29125, RAM_38350, fabG, RAM_47835.
- UDP-N-acetylmuramoyl-L-alanine <=> UDP-N-acetylmuramoyl-L-alanyl-D-glutamate. ATP + UDP-N-acetylmuramoyl-L-alanine + D-Glutamate <=> ADP + Orthophosphate + UDP-N-acetylmuramoyl-L-alanyl-D-glutamate (R02783, EC 6.3.2.9). Catalysed by UDP-N-acetylmuramoylalanine--D-glutamate ligase: RAM_32075.
- UDP-N-acetylmuramoyl-L-alanyl-gamma-D-glutamyl-L-lysine <=> UDPMurNAc(oyl-L-Ala-D-gamma-Glu-L-Lys-D-Ala-D-Ala). ATP + UDP-N-acetylmuramoyl-L-alanyl-gamma-D-glutamyl-L-lysine + D-Alanyl-D-alanine <=> ADP + Orthophosphate + UDPMurNAc(oyl-L-Ala-D-gamma-Glu-L-Lys-D-Ala-D-Ala) (R04573, EC 6.3.2.10). Catalysed by UDP-N-acetylmuramoyl-tripeptide--D-alanyl-D-alanine ligase: RAM_32085.
- UDPMurNAc(oyl-L-Ala-D-gamma-Glu-L-Lys-D-Ala-D-Ala) <=> MurAc(oyl-L-Ala-D-gamma-Glu-L-Lys-D-Ala-D-Ala)-diphospho-undecaprenol. UDPMurNAc(oyl-L-Ala-D-gamma-Glu-L-Lys-D-Ala-D-Ala) + di-trans,poly-cis-Undecaprenyl phosphate <=> UMP + MurAc(oyl-L-Ala-D-gamma-Glu-L-Lys-D-Ala-D-Ala)-diphospho-undecaprenol (R05629, EC 2.7.8.13). Catalysed by phospho-N-acetylmuramoyl-pentapeptide-transferase: mraY.
- MurAc(oyl-L-Ala-D-gamma-Glu-L-Lys-D-Ala-D-Ala)-diphospho-undecaprenol <=> Undecaprenyl-diphospho-N-acetylmuramoyl-(N-acetylglucosamine)-L-alanyl-gamma-D-glutamyl-L-lysyl-D-alanyl-D-alanine. MurAc(oyl-L-Ala-D-gamma-Glu-L-Lys-D-Ala-D-Ala)-diphospho-undecaprenol + UDP-N-acetyl-alpha-D-glucosamine <=> Undecaprenyl-diphospho-N-acetylmuramoyl-(N-acetylglucosamine)-L-alanyl-gamma-D-glutamyl-L-lysyl-D-alanyl-D-alanine + UDP (R05662, EC 2.4.1.227). Catalysed by UDP-N-acetylglucosamine--N-acetylmuramyl-(pentapeptide) pyrophosphoryl-undecaprenol N-acetylglucosamine transferase: RAM_32065.
- Undecaprenyl-diphospho-N-acetylmuramoyl-(N-acetylglucosamine)-L-alanyl-gamma-D-glutamyl-L-lysyl-D-alanyl-D-alanine <=> Undecaprenyl-diphospho-N-acetylmuramoyl-(N-acetylglucosamine)-L-alanyl-D-isoglutaminyl-L-lysyl-D-alanyl-D-alanine. ATP + Undecaprenyl-diphospho-N-acetylmuramoyl-(N-acetylglucosamine)-L-alanyl-gamma-D-glutamyl-L-lysyl-D-alanyl-D-alanine + Ammonia <=> ADP + Orthophosphate + Undecaprenyl-diphospho-N-acetylmuramoyl-(N-acetylglucosamine)-L-alanyl-D-isoglutaminyl-L-lysyl-D-alanyl-D-alanine (R05030, EC 6.3.5.13). Catalysed by lipid II isoglutaminyl synthase (glutamine-hydrolysing): RAM_44325; lipid II isoglutaminyl synthase (glutamine-hydrolysing): RAM_44330.
- XTP <=> Xanthosine 5'-phosphate. XTP + H2O <=> Xanthosine 5'-phosphate + Diphosphate (R02720, EC 3.6.1.66). Catalysed by XTP/dITP diphosphohydrolase: RAM_39575.
- 5-Hydroxyindoleacetaldehyde <=> Serotonin. Serotonin + H2O + Oxygen <=> 5-Hydroxyindoleacetaldehyde + Ammonia + Hydrogen peroxide (R02908, EC 1.4.3.4). Catalysed by monoamine oxidase: RAM_17705.
- Pantetheine <=> Pantetheine 4'-phosphate. ATP + Pantetheine <=> ADP + Pantetheine 4'-phosphate (R02971, EC 2.7.1.33). Catalysed by type I pantothenate kinase: RAM_00910; type III pantothenate kinase: RAM_44825.
- UDP-N-acetylmuramoyl-L-alanine <=> UDP-N-acetylmuramate. ATP + UDP-N-acetylmuramate + L-Alanine <=> ADP + Orthophosphate + UDP-N-acetylmuramoyl-L-alanine (R03193, EC 6.3.2.8). Catalysed by UDP-N-acetylmuramate--alanine ligase: murC (RAM_32060).
- O-Acetyl-L-homoserine <=> L-Cystathionine. O-Acetyl-L-homoserine + L-Cysteine <=> L-Cystathionine + Acetate (R03217, EC 2.5.1.48). Catalysed by cystathionine gamma-synthase: RAM_00310, RAM_41635.
- 4-Trimethylammoniobutanal <=> 4-Trimethylammoniobutanoate. 4-Trimethylammoniobutanal + NAD+ + H2O <=> 4-Trimethylammoniobutanoate + NADH + H+ (R03283, EC 1.2.1.3). Catalysed by aldehyde dehydrogenase (NAD+): RAM_04495, RAM_07100, RAM_19525, RAM_36640, RAM_37030.
- 2-Carboxy-2,5-dihydro-5-oxofuran-2-acetate <=> 3-Carboxy-cis,cis-muconate (R03307, EC 5.5.1.2). Catalysed by 3-carboxy-cis,cis-muconate cycloisomerase: RAM_01625.
- 3-Carboxy-cis,cis-muconate <=> 3,4-Dihydroxybenzoate. 3,4-Dihydroxybenzoate + Oxygen <=> 3-Carboxy-cis,cis-muconate (R01631, EC 1.13.11.3). Catalysed by protocatechuate 3,4-dioxygenase, alpha subunit: RAM_09445; protocatechuate 3,4-dioxygenase, beta subunit: RAM_09440.
- 3-(2,3-Dihydroxyphenyl)propanoate <=> 2-Hydroxy-6-oxonona-2,4-diene-1,9-dioate. 3-(2,3-Dihydroxyphenyl)propanoate + Oxygen <=> 2-Hydroxy-6-oxonona-2,4-diene-1,9-dioate (R04376, EC 1.13.11.16). Catalysed by 2,3-dihydroxyphenylpropionate 1,2-dioxygenase: mhpB.
- 2-Carboxy-2,5-dihydro-5-oxofuran-2-acetate <=> 2-Oxo-2,3-dihydrofuran-5-acetate. 2-Carboxy-2,5-dihydro-5-oxofuran-2-acetate <=> 2-Oxo-2,3-dihydrofuran-5-acetate + CO2 (R03470, EC 4.1.1.44). Catalysed by 4-carboxymuconolactone decarboxylase: RAM_09455, RAM_18920, RAM_26400, RAM_31365, RAM_36695, RAM_37360, RAM_44435.
- 3'-AMP <=> Adenosine. 3'-AMP + H2O <=> Adenosine + Orthophosphate (R01562, EC 3.1.3.6). Catalysed by 5'/3'-nucleotidase: surE, RAM_40170.
- 3'-UMP <=> Uridine. 3'-UMP + H2O <=> Uridine + Orthophosphate (R01877, EC 3.1.3.6). Catalysed by 5'/3'-nucleotidase: surE, RAM_40170.
- Carbamate <=> Carbamoyl phosphate. ATP + Carbamate <=> ADP + Carbamoyl phosphate (R01395, EC 6.3.5.5). Catalysed by carbamoyl-phosphate synthase large subunit: RAM_13990; carbamoyl-phosphate synthase small subunit: RAM_13975.
- D-Allose 6-phosphate <=> D-Allulose 6-phosphate (R09030, EC 5.3.1.6). Catalysed by ribose 5-phosphate isomerase B: RAM_34950.
- L-Selenocysteine <=> L-Alanine + Hydrogen selenide. L-Selenocysteine + Reduced acceptor <=> Hydrogen selenide + L-Alanine + Acceptor (R03599, EC 4.4.1.16). Catalysed by cysteine desulfurase / selenocysteine lyase: RAM_10930, RAM_14395.
- Hydrogen selenide <=> Selenophosphoric acid. ATP + Hydrogen selenide + H2O <=> AMP + Selenophosphoric acid + Orthophosphate (R03595, EC 2.7.9.3). Catalysed by selenide, water dikinase: RAM_26070.
- Selenophosphoric acid <=> L-Selenocysteinyl-tRNA(Sec). L-Seryl-tRNA(Sec) + Selenophosphoric acid <=> L-Selenocysteinyl-tRNA(Sec) + Orthophosphate (R08219, EC 2.9.1.1). Catalysed by L-seryl-tRNA(Ser) seleniumtransferase: RAM_26060.
- 2-Dehydro-3-deoxy-L-fuconate <=> L-Fuconate. L-Fuconate <=> 2-Dehydro-3-deoxy-L-fuconate + H2O (R03688, EC 4.2.1.68). Catalysed by L-fuconate dehydratase: RAM_09315, RAM_15700.
- Aminoacetone <=> Methylglyoxal. Aminoacetone + H2O + Oxygen <=> Methylglyoxal + Ammonia + Hydrogen peroxide (R02529, EC 1.4.3.4). Catalysed by monoamine oxidase: RAM_17705.
- Phylloquinone <=> Phylloquinol. Phylloquinone + NADH + H+ <=> Phylloquinol + NAD+ (R03816, EC 1.6.5.2). Catalysed by NAD(P)H dehydrogenase (quinone): RAM_32275; NAD(P)H dehydrogenase (quinone): RAM_15580, RAM_17555, RAM_33405.
- Glutaminyl-tRNA <=> L-Glutamyl-tRNA(Gln). Glutaminyl-tRNA + L-Glutamate + Orthophosphate + ADP <=> L-Glutamyl-tRNA(Gln) + L-Glutamine + ATP + H2O (R03905, EC 6.3.5.7). Catalysed by aspartyl-tRNA(Asn)/glutamyl-tRNA(Gln) amidotransferase subunit A: RAM_00370, RAM_40445; aspartyl-tRNA(Asn)/glutamyl-tRNA(Gln) amidotransferase subunit B: gatB (RAM_08505); aspartyl-tRNA(Asn)/glutamyl-tRNA(Gln) amidotransferase subunit C: RAM_08495.
- 3'-CMP <=> Cytidine. 3'-CMP + H2O <=> Cytidine + Orthophosphate (R02370, EC 3.1.3.6). Catalysed by 5'/3'-nucleotidase: surE, RAM_40170.
- 2-Hydroxyglutarate <=> 2-Hydroxyglutaryl-CoA. Acetyl-CoA + 2-Hydroxyglutarate <=> Acetate + 2-Hydroxyglutaryl-CoA (R04000, EC 2.8.3.12). Catalysed by glutaconate CoA-transferase, subunit A: RAM_09425; glutaconate CoA-transferase, subunit B: RAM_09430.
- 3-Hydroxyisovaleryl-CoA <=> 3-Methylcrotonyl-CoA. 3-Hydroxyisovaleryl-CoA <=> 3-Methylcrotonyl-CoA + H2O (R04137, EC 4.2.1.17). Catalysed by enoyl-CoA hydratase: RAM_02780, RAM_08195; 3-hydroxyacyl-CoA dehydrogenase / enoyl-CoA hydratase / 3-hydroxybutyryl-CoA epimerase: RAM_40560.
- Globoside <=> alpha-D-Galactosyl-(1->4)-beta-D-galactosyl-(1->4)-beta-D-glucosyl-(1<->1)-ceramide. alpha-D-Galactosyl-(1->4)-beta-D-galactosyl-(1->4)-beta-D-glucosyl-(1<->1)-ceramide + N-Acetyl-D-galactosamine <=> Globoside + H2O (R04184, EC 3.2.1.52). Catalysed by hexosaminidase: RAM_16855, RAM_25800, RAM_31120, RAM_34245, RAM_42445.
- alpha-D-Galactosyl-(1->4)-beta-D-galactosyl-(1->4)-beta-D-glucosyl-(1<->1)-ceramide <=> Lactosylceramide. alpha-D-Galactosyl-(1->4)-beta-D-galactosyl-(1->4)-beta-D-glucosyl-(1<->1)-ceramide + H2O <=> D-Galactose + Lactosylceramide (R03618, EC 3.2.1.22). Catalysed by alpha-galactosidase: RAM_19935; alpha-galactosidase: RAM_04355, RAM_08870, RAM_09395, RAM_09755, RAM_18540, RAM_19095, RAM_25670, RAM_34915, RAM_37970, RAM_46110.
- (2S,3S)-3-Hydroxy-2-methylbutanoyl-CoA <=> 2-Methylacetoacetyl-CoA. (2S,3S)-3-Hydroxy-2-methylbutanoyl-CoA + NAD+ <=> 2-Methylacetoacetyl-CoA + NADH + H+ (R04203, EC 1.1.1.35). Catalysed by 3-hydroxyacyl-CoA dehydrogenase / enoyl-CoA hydratase / 3-hydroxybutyryl-CoA epimerase: RAM_40560.
- (2S,3S)-3-Hydroxy-2-methylbutanoyl-CoA <=> 2-Methylbut-2-enoyl-CoA. (2S,3S)-3-Hydroxy-2-methylbutanoyl-CoA <=> 2-Methylbut-2-enoyl-CoA + H2O (R04204, EC 4.2.1.17). Catalysed by enoyl-CoA hydratase: RAM_02780, RAM_08195; 3-hydroxyacyl-CoA dehydrogenase / enoyl-CoA hydratase / 3-hydroxybutyryl-CoA epimerase: RAM_40560.
- 2-Methylbut-2-enoyl-CoA <=> (S)-2-Methylbutanoyl-CoA. (S)-2-Methylbutanoyl-CoA + Acceptor <=> 2-Methylbut-2-enoyl-CoA + Reduced acceptor (R03172, EC 1.3.8.5, 1.3.8.7). Catalysed by acyl-CoA dehydrogenase: RAM_07855, RAM_14670, RAM_15965, RAM_36835, RAM_36945, RAM_40615, RAM_42965, RAM_43140; short-chain 2-methylacyl-CoA dehydrogenase: RAM_36560, RAM_40710.
- 4-Hydroxyphenylethanol <=> 4-Hydroxyphenylacetaldehyde. 4-Hydroxyphenylethanol + NAD+ <=> 4-Hydroxyphenylacetaldehyde + NADH + H+ (R04304, EC 1.1.1.90). Catalysed by aryl-alcohol dehydrogenase: RAM_16640.
- O-1-Alk-1-enyl-2-acyl-sn-glycero-3-phosphoethanolamine <=> 1-Alkenyl-2-acylglycerol. O-1-Alk-1-enyl-2-acyl-sn-glycero-3-phosphoethanolamine + H2O <=> 1-Alkenyl-2-acylglycerol + Ethanolamine phosphate (R07381, EC 3.1.4.3). Catalysed by phospholipase C: RAM_16410, RAM_39000, RAM_45985.
- N-Acetyl-D-galactosaminyl-(N-acetylneuraminyl)-D-galactosyl-D-glucosylceramide <=> GM3. N-Acetyl-D-galactosaminyl-(N-acetylneuraminyl)-D-galactosyl-D-glucosylceramide + H2O <=> GM3 + N-Acetyl-D-galactosamine (R04586, EC 3.2.1.52). Catalysed by hexosaminidase: RAM_16855, RAM_25800, RAM_31120, RAM_34245, RAM_42445.
- GM3 <=> Lactosylceramide. Lactosylceramide + N-Acetylneuraminate <=> GM3 + H2O (R03491, EC 3.2.1.18). Catalysed by sialidase-1: RAM_21175.
- 3-(3-Hydroxyphenyl)propanoic acid <=> 3-(2,3-Dihydroxyphenyl)propanoate. 3-(3-Hydroxyphenyl)propanoic acid + Oxygen + NADH + H+ <=> 3-(2,3-Dihydroxyphenyl)propanoate + H2O + NAD+ (R06786, EC 1.14.13.127). Catalysed by 3-(3-hydroxy-phenyl)propionate hydroxylase: RAM_26760, mhpA.
- Phenylpropanoate <=> cis-3-(Carboxy-ethyl)-3,5-cyclo-hexadiene-1,2-diol. Phenylpropanoate + Oxygen + NADH + H+ <=> cis-3-(Carboxy-ethyl)-3,5-cyclo-hexadiene-1,2-diol + NAD+ (R06782, EC 1.14.12.19). Catalysed by 3-phenylpropionate/trans-cinnamate dioxygenase ferredoxin reductase component: RAM_02005, RAM_09290, RAM_22320; 3-phenylpropionate/trans-cinnamate dioxygenase ferredoxin component: RAM_38855, RAM_41075.
- 5-Hydroxyindoleacetaldehyde <=> 5-Hydroxyindoleacetate. 5-Hydroxyindoleacetaldehyde + NAD+ + H2O <=> 5-Hydroxyindoleacetate + H+ + NADH (R04903, EC 1.2.1.3). Catalysed by aldehyde dehydrogenase (NAD+): RAM_04495, RAM_07100, RAM_19525, RAM_36640, RAM_37030.
- 5-Hydroxykynurenamine <=> 4,6-Dihydroxyquinoline. 5-Hydroxykynurenamine + H2O + Oxygen <=> 4,6-Dihydroxyquinoline + Ammonia + Hydrogen peroxide + H2O (R04908, EC 1.4.3.4). Catalysed by monoamine oxidase: RAM_17705.
- L-Selenocysteine <=> L-Selenocystathionine. O-Phosphorylhomoserine + L-Selenocysteine <=> L-Selenocystathionine + Orthophosphate (R04944, EC 2.5.1.48). Catalysed by cystathionine gamma-synthase: RAM_00310, RAM_41635.
- L-Selenocystathionine <=> Selenohomocysteine. L-Selenocystathionine + H2O <=> Selenohomocysteine + Ammonia + Pyruvate (R04941, EC 4.4.1.13). Catalysed by cysteine-S-conjugate beta-lyase: RAM_42585.
- Selenohomocysteine <=> L-Selenomethionine. Selenohomocysteine + 5-Methyltetrahydropteroyltri-L-glutamate <=> L-Selenomethionine + Tetrahydropteroyltri-L-glutamate (R09365, EC 2.1.1.13). Catalysed by 5-methyltetrahydrofolate--homocysteine methyltransferase: RAM_25035, metH.
- L-Selenomethionine <=> Methaneselenol. L-Selenomethionine + H2O <=> Methaneselenol + Ammonia + 2-Oxobutanoate (R04770, EC 4.4.1.11). Catalysed by methionine-gamma-lyase: RAM_39755.
- L-Selenomethionine <=> Selenomethionyl-tRNA(Met). ATP + L-Selenomethionine + tRNA(Met) <=> AMP + Diphosphate + Selenomethionyl-tRNA(Met) (R04773, EC 6.1.1.10). Catalysed by methionyl-tRNA synthetase: RAM_42375.
- L-Selenocysteine <=> L-Selenocystathionine. O-Succinyl-L-homoserine + L-Selenocysteine <=> L-Selenocystathionine + Succinate (R04946, EC 2.5.1.48). Catalysed by cystathionine gamma-synthase: RAM_00310, RAM_41635.
- GA2 <=> Lactosylceramide. GA2 + H2O <=> Lactosylceramide + N-Acetyl-D-galactosamine (R03492, EC 3.2.1.52). Catalysed by hexosaminidase: RAM_16855, RAM_25800, RAM_31120, RAM_34245, RAM_42445.
- Guanosine 3'-phosphate <=> Guanosine. Guanosine 3'-phosphate + H2O <=> Guanosine + Orthophosphate (R02148, EC 3.1.3.6). Catalysed by 5'/3'-nucleotidase: surE, RAM_40170.
- trans-3-Chloroacrylic acid <=> trans-3-Chloroallyl aldehyde. trans-3-Chloroallyl aldehyde + H2O <=> trans-3-Chloroacrylic acid + 2 H+ (R05237, EC 1.2.1.3). Catalysed by aldehyde dehydrogenase (NAD+): RAM_04495, RAM_07100, RAM_19525, RAM_36640, RAM_37030.
- trans-3-Chloroallyl aldehyde <=> trans-3-Chloro-2-propene-1-ol. trans-3-Chloro-2-propene-1-ol + NAD+ <=> trans-3-Chloroallyl aldehyde + NADH + H+ (R05233, EC 1.1.1.1). Catalysed by alcohol dehydrogenase, propanol-preferring: RAM_17550, RAM_17820, RAM_43085.
- trans-3-Chloro-2-propene-1-ol <=> trans-1,3-Dichloropropene. trans-1,3-Dichloropropene + H2O <=> trans-3-Chloro-2-propene-1-ol + Hydrochloric acid (R05367, EC 3.8.1.5). Catalysed by haloalkane dehalogenase: RAM_00970, RAM_32800.
- cis-3-Chloroacrylic acid <=> cis-3-Chloroallyl aldehyde. cis-3-Chloroallyl aldehyde + H2O <=> cis-3-Chloroacrylic acid + 2 H+ (R05238, EC 1.2.1.3). Catalysed by aldehyde dehydrogenase (NAD+): RAM_04495, RAM_07100, RAM_19525, RAM_36640, RAM_37030.
- cis-3-Chloroallyl aldehyde <=> cis-3-Chloro-2-propene-1-ol. cis-3-Chloro-2-propene-1-ol + NAD+ <=> cis-3-Chloroallyl aldehyde + NADH + H+ (R05234, EC 1.1.1.1). Catalysed by alcohol dehydrogenase, propanol-preferring: RAM_17550, RAM_17820, RAM_43085.
- cis-3-Chloro-2-propene-1-ol <=> cis-1,3-Dichloropropene. cis-1,3-Dichloropropene + H2O <=> cis-3-Chloro-2-propene-1-ol + Hydrochloric acid (R05368, EC 3.8.1.5). Catalysed by haloalkane dehalogenase: RAM_00970, RAM_32800.
- Chloroacetic acid <=> Chloroacetaldehyde. Chloroacetaldehyde + NAD+ + H2O <=> Chloroacetic acid + NADH + H+ (R05286, EC 1.2.1.3). Catalysed by aldehyde dehydrogenase (NAD+): RAM_04495, RAM_07100, RAM_19525, RAM_36640, RAM_37030.
- 2-Chloroethanol <=> 1,2-Dichloroethane. 1,2-Dichloroethane + H2O <=> 2-Chloroethanol + Hydrochloric acid (R05284, EC 3.8.1.5). Catalysed by haloalkane dehalogenase: RAM_00970, RAM_32800.
- Chloroacetic acid <=> Glycolate. Chloroacetic acid + H2O <=> Glycolate + Hydrochloric acid (R05287, EC 3.8.1.2, 3.8.1.3). Catalysed by 2-haloacid dehalogenase: RAM_02275, RAM_23525, RAM_28665; haloacetate dehalogenase: RAM_02085, RAM_19385.
- Adipate semialdehyde <=> Adipate. Adipate semialdehyde + NADP+ + H2O <=> Adipate + NADPH + H+ (R05099, EC 1.2.1.4). Catalysed by NADP-dependent aldehyde dehydrogenase: RAM_30625.
- Adipyl-CoA <=> 5-Carboxy-2-pentenoyl-CoA. Adipyl-CoA + FAD <=> 5-Carboxy-2-pentenoyl-CoA + FADH2 (R06943, EC 1.3.99.-). Catalysed by acyl-CoA dehydrogenase: RAM_10920.
- cis-2-Chloro-4-carboxymethylenebut-2-en-1,4-olide <=> 2-Chloromaleylacetate. cis-2-Chloro-4-carboxymethylenebut-2-en-1,4-olide + H2O <=> 2-Chloromaleylacetate (R05511, EC 3.1.1.45). Catalysed by carboxymethylenebutenolidase: RAM_01380, RAM_23685, RAM_25505, RAM_35915, RAM_46980.
- 4-Chlorophenol <=> 4-Chlorocatechol. 4-Chlorophenol + Oxygen + NADPH + H+ <=> 4-Chlorocatechol + NADP+ + H2O (R05441, EC 1.14.13.20). Catalysed by 2,4-dichlorophenol 6-monooxygenase: RAM_30725.
- 4-Chlorocatechol <=> 5-Chloro-2-hydroxymuconic semialdehyde. 4-Chlorocatechol + Oxygen <=> 5-Chloro-2-hydroxymuconic semialdehyde (R05406, EC 1.13.11.2). Catalysed by catechol 2,3-dioxygenase: RAM_37575.
- Cobalt-precorrin 3 <=> Cobalt-precorrin 4. Cobalt-precorrin 3 + S-Adenosyl-L-methionine <=> Cobalt-precorrin 4 + S-Adenosyl-L-homocysteine (R05809, EC 2.1.1.131). Catalysed by precorrin-2 C20-methyltransferase / precorrin-3B C17-methyltransferase: RAM_36230.
- L-Allothreonine <=> Glycine. L-Allothreonine <=> Glycine + Acetaldehyde (R06171, EC 4.1.2.48). Catalysed by threonine aldolase: RAM_24225, RAM_46545.
- (R,R)-Tartaric acid <=> 2-Hydroxy-3-oxosuccinate. (R,R)-Tartaric acid + NAD+ <=> 2-Hydroxy-3-oxosuccinate + NADH + H+ (R06180, EC 1.1.1.93). Catalysed by tartrate dehydrogenase/decarboxylase / D-malate dehydrogenase: RAM_40475.
- (R)-Lipoate <=> Lipoyl-AMP. ATP + (R)-Lipoate <=> Diphosphate + Lipoyl-AMP (R07770, EC 6.3.1.20). Catalysed by lipoate---protein ligase: RAM_10640.
- 3-Fluoro-cis,cis-muconate <=> 4-Fluoromuconolactone (R08116, EC 5.5.1.1). Catalysed by muconate cycloisomerase: RAM_25825.
- 4-Fluoromuconolactone <=> 2-Maleylacetate. 4-Fluoromuconolactone + H2O <=> 2-Maleylacetate + Hydrofluoric acid (R08121, EC 3.1.1.45). Catalysed by carboxymethylenebutenolidase: RAM_01380, RAM_23685, RAM_25505, RAM_35915, RAM_46980.
- 1D-chiro-Inositol <=> 1-Keto-D-chiro-inositol. 1D-chiro-Inositol + NAD+ <=> 1-Keto-D-chiro-inositol + NADH + H+ (R09951, EC 1.1.1.369). Catalysed by myo-inositol 2-dehydrogenase / D-chiro-inositol 1-dehydrogenase: RAM_09590.
- Linamarin <=> Acetone cyanohydrin. Linamarin + H2O <=> Acetone cyanohydrin + beta-D-Glucose (R10040, EC 3.2.1.21). Catalysed by beta-glucosidase: RAM_04785, RAM_06570, RAM_08725, RAM_20400, RAM_22145, RAM_26745, RAM_37330, RAM_37935, RAM_38915, RAM_44210; beta-glucosidase: RAM_00430, RAM_12430, RAM_19650, RAM_26480, RAM_41720, RAM_42975.
- Propane <=> Propan-2-ol. Propane + NADH + H+ + Oxygen <=> Propan-2-ol + NAD+ + H2O (R10702, EC 1.14.13.227). Catalysed by propane 2-monooxygenase large subunit: RAM_22015; propane 2-monooxygenase small subunit: RAM_22025; propane monooxygenase reductase component: RAM_22020; propane monooxygenase coupling protein: RAM_22030.
- Propan-2-ol <=> Acetone. Propan-2-ol + NAD+ <=> Acetone + NADH + H+ (R10703, EC 1.1.1.-). Catalysed by NAD+-dependent secondary alcohol dehydrogenase Adh1: RAM_22045.
- L-Allothreonine <=> L-2-Amino-3-oxobutanoic acid. L-Allothreonine + NADP+ <=> L-2-Amino-3-oxobutanoic acid + NADPH + H+ (R10851, EC 1.1.1.381). Catalysed by 3-hydroxy acid dehydrogenase / malonic semialdehyde reductase: RAM_35405.
- (S)-2-Aminobutanoate <=> 2-Oxobutanoate. (S)-2-Aminobutanoate + 2-Oxoglutarate <=> 2-Oxobutanoate + L-Glutamate (R10991, EC 2.6.1.42). Catalysed by branched-chain amino acid aminotransferase: RAM_11100, RAM_24205.
- (S)-2-Aminobutanoate <=> gamma-L-Glutamyl-L-2-aminobutyrate. ATP + L-Glutamate + (S)-2-Aminobutanoate <=> ADP + Orthophosphate + gamma-L-Glutamyl-L-2-aminobutyrate (R10993, EC 6.3.2.2). Catalysed by glutamate---cysteine ligase: RAM_25270.
- gamma-L-Glutamyl-L-2-aminobutyrate <=> Ophthalmate. ATP + gamma-L-Glutamyl-L-2-aminobutyrate + Glycine <=> ADP + Orthophosphate + Ophthalmate (R10994, EC 6.3.2.3). Catalysed by glutathione synthase: RAM_37350.
- (R)-Lipoate <=> Enzyme N6-(lipoyl)lysine. ATP + (R)-Lipoate + [Lipoyl-carrier protein]-L-lysine <=> Protein N6-(lipoyl)lysine + AMP + Diphosphate (R11143, EC 6.3.1.20). Catalysed by lipoate---protein ligase: RAM_10640.
- (R)-Lipoate <=> Lipoylprotein. ATP + (R)-Lipoate + Glycine cleavage system H <=> Lipoylprotein + AMP + Diphosphate (R12433, EC 6.3.1.20). Catalysed by lipoate---protein ligase: RAM_10640.
- Dihydrolipoate <=> Dihydrolipoyl-AMP. ATP + Dihydrolipoate <=> Dihydrolipoyl-AMP + Diphosphate (R12434). Catalysed by lipoate---protein ligase: RAM_10640.
- Bilirubin <=> Biliverdin. Bilirubin + Oxidised coenzyme F420-(gamma-Glu)n <=> Biliverdin + Reduced coenzyme F420-(gamma-Glu)n (R12481, EC 1.3.98.-). Catalysed by F420H(2)-dependent biliverdin reductase: RAM_07600.
- Daidzin <=> Daidzein. Daidzin + H2O <=> Daidzein + beta-D-Glucose (R13051, EC 3.2.1.21). Catalysed by beta-glucosidase: RAM_04785, RAM_06570, RAM_08725, RAM_20400, RAM_22145, RAM_26745, RAM_37330, RAM_37935, RAM_38915, RAM_44210; beta-glucosidase: RAM_00430, RAM_12430, RAM_19650, RAM_26480, RAM_41720, RAM_42975.
- D-Cysteate <=> Pyruvate. D-Cysteate + H2O <=> Pyruvate + HSO3- + Ammonia (R13759). Catalysed by L-cysteate sulfo-lyase: RAM_02115.
- Acyl-[acyl-carrier protein] + Malonyl-[acyl-carrier protein] <=> 3-Oxoacyl-[acyl-carrier protein] + CO2 + Acyl-carrier protein (R02768, EC 2.3.1.179). Catalysed by 3-oxoacyl-[acyl-carrier-protein] synthase II: RAM_10670, RAM_20430, RAM_20610.
- 1,3,4,6-Tetrachloro-1,4-cyclohexadiene + H2O <=> 2,4,5-Trichloro-2,5-cyclohexadiene-1-ol + Hydrochloric acid (R05369, EC 3.8.1.5). Catalysed by haloalkane dehalogenase: RAM_00970, RAM_32800.
- 2,4,5-Trichloro-2,5-cyclohexadiene-1-ol + H2O <=> 2,5-Dichloro-2,5-cyclohexadiene-1,4-diol + Hydrochloric acid (R05370, EC 3.8.1.5). Catalysed by haloalkane dehalogenase: RAM_00970, RAM_32800.

Other genes on the map
- RAM_14345: stearoyl-CoA desaturase (delta-9 desaturase) [K00507; EC 1.14.19.1]
- RAM_22995: stearoyl-CoA desaturase (delta-9 desaturase) [K00507; EC 1.14.19.1]
- RAM_28480: stearoyl/acyl-CoA desaturase (delta-9 desaturase) [K00507; EC 1.14.19.1]
- RAM_42280: stearoyl-CoA desaturase (delta-9 desaturase) [K00507; EC 1.14.19.1]
- RAM_34920: hypothetical protein [K01822; EC 5.3.3.1]
- RAM_39970: F-type H+-transporting ATPase subunit a [K02108]
- RAM_39960: F-type H+-transporting ATPase subunit b [K02109]
- RAM_20625: F-type H+-transporting ATPase subunit c [K02110]
- RAM_39965: F-type H+-transporting ATPase subunit c [K02110]
- RAM_39950: F0F1 ATP synthase subunit alpha [K02111; EC 7.1.2.2, 7.2.2.1]
- RAM_39940: F-type H+-transporting ATPase subunit beta [K02112; EC 7.1.2.2, 7.2.2.1]
- RAM_39955: F-type H+-transporting ATPase subunit delta [K02113]
- atpC (RAM_39935): F0F1 ATP synthase subunit epsilon [K02114]
- RAM_39945: F-type H+-transporting ATPase subunit gamma [K02115]
- RAM_15560: cytochrome [K02274; EC 7.1.1.9]
- RAM_29200: cytochrome [K02274; EC 7.1.1.9]
- RAM_39710: cytochrome [K02274; EC 7.1.1.9]
- RAM_11170: cytochrome c oxidase, subunit II [K02275; EC 7.1.1.9]
- RAM_11205: cytochrome [K02276; EC 7.1.1.9]
- RAM_32100: cell division protein FtsI [K03587; EC 3.4.16.4]
- RAM_26605: NADH dehydrogenase [K03885; EC 1.6.5.9]
- RAM_31720: NADH dehydrogenase [K03885; EC 1.6.5.9]
- RAM_42040: NADH dehydrogenase [K03885; EC 1.6.5.9]
- RAM_11210: ubiquinol-cytochrome [K03889; EC 7.1.1.8]
- RAM_11215: ubiquinol-cytochrome [K03890; EC 7.1.1.8]
- RAM_29205: ubiquinol-cytochrome [K03890; EC 7.1.1.8]
- RAM_11220: ubiquinol-cytochrome [K03891; EC 7.1.1.8]
- RAM_29210: ubiquinol-cytochrome [K03891; EC 7.1.1.8]
- RAM_33545: ubiquinol-cytochrome [K03891; EC 7.1.1.8]
- RAM_00265: peptidoglycan glycosyl transferase [K05364]
- RAM_04315: D-alanyl-D-alanine carboxypeptidase [K07258; EC 3.4.16.4]
- RAM_22380: D-alanyl-D-alanine carboxypeptidase [K07258; EC 3.4.16.4]
- RAM_44925: D-alanyl-D-alanine carboxypeptidase [K07259; EC 3.4.16.4, 3.4.21.-]
- RAM_25655: lysine/ornithine N-monooxygenase [K10531; EC 1.14.13.195, 1.14.13.196]
- RAM_22825: type I polyketide synthase [K12437]
- RAM_27835: thiosulfate dehydrogenase (quinone) large subunit [K16937; EC 1.8.5.2]
- RAM_19040: N-acylglucosamine 2-epimerase [K18479; EC 5.3.1.31]
- RAM_26425: N-acylglucosamine 2-epimerase [K18479; EC 5.3.1.31]
- RAM_35265: hypothetical protein [K21160]
- RAM_35260: enediyne biosynthesis protein [K21161]
- RAM_35255: ASPIC/UnbV domain-containing protein [K21162]
- RAM_35250: hypothetical protein [K21163]
- RAM_35245: cytochrome P450 [K21164]
- RAM_35240: hypothetical protein [K21165]
- RAM_35235: oxidoreductase [K21166]
- RAM_35225: wyosine base formation [K21167]
- RAM_30480: phosphoesterase [K21302; EC 3.1.3.64]
- RAM_10610: fatty acid desaturase [K22769; EC 1.14.19.-]
- RAM_10615: ferredoxin reductase [K22770]
- RAM_07115: threonine dehydrogenase and related Zn-dependent dehydrogenase [K22969; EC 1.1.1.47]
- RAM_11175: integral membrane protein [K27109; EC 7.1.1.9]

Modules complete in this genome
- Valine/isoleucine biosynthesis, pyruvate => valine / 2-oxobutanoate => isoleucine (M00019)
- Serine biosynthesis, glycerate-3P => serine (M00020)
- GABA (gamma-Aminobutyrate) shunt (M00027)
- Tetrahydrofolate biosynthesis, GTP => THF (M00126)
- C10-C20 isoprenoid biosynthesis, bacteria (M00364)
- C10-C20 isoprenoid biosynthesis, archaea (M00365)
- Histidine biosynthesis, PRPP => histidine (M00026)
- Ornithine biosynthesis, glutamate => ornithine (M00028)
- Methionine degradation (M00035)
- De novo purine biosynthesis, PRPP + glutamine => IMP (M00048)
- Adenine ribonucleotide biosynthesis, IMP => ADP,ATP (M00049)
- Guanine ribonucleotide biosynthesis, IMP => GDP,GTP (M00050)
- Pyrimidine ribonucleotide biosynthesis, UMP => UDP/UTP,CDP/CTP (M00052)
- Polyamine biosynthesis, arginine => ornithine => putrescine (M00134)
- Ectoine biosynthesis, aspartate => ectoine (M00033)
- Deoxyribonucleotide biosynthesis, ADP/GDP/CDP/UDP => dATP/dGTP/dCTP/dUTP (M00053)
- beta-Oxidation, acyl-CoA synthesis (M00086)
- GABA biosynthesis, eukaryotes, putrescine => GABA (M00135)
- NADH:quinone oxidoreductase, prokaryotes (M00144)
- Succinate dehydrogenase, prokaryotes (M00149)
- Citrate cycle, first carbon oxidation, oxaloacetate => 2-oxoglutarate (M00010)
- Citrate cycle, second carbon oxidation, 2-oxoglutarate => oxaloacetate (M00011)
- Glyoxylate cycle (M00012)
- Glycolysis, core module involving three-carbon compounds (M00002)
- Gluconeogenesis, oxaloacetate => fructose-6P (M00003)
- Pentose phosphate pathway (Pentose phosphate cycle) (M00004)
- PRPP biosynthesis, ribose-5P => PRPP (M00005)
- Pentose phosphate pathway, oxidative phase, glucose-6P => ribulose-5P (M00006)
- Glycolysis (Embden-Meyerhof pathway), glucose => pyruvate (M00001)
- NAD biosynthesis, aspartate => quinolinate => NAD (M00115)
- Glutathione biosynthesis, glutamate => glutathione (M00118)
- Pantothenate biosynthesis, valine/L-aspartate => pantothenate (M00119)
- Pentose phosphate pathway, non-oxidative phase, fructose-6P => ribose-5P (M00007)
- Entner-Doudoroff pathway, glucose-6P => glyceraldehyde-3P + pyruvate (M00008)
- Citrate cycle (TCA cycle, Krebs cycle) (M00009)
- Proline biosynthesis, glutamate => proline (M00015)
- Lysine biosynthesis, succinyl-DAP pathway, aspartate => lysine (M00016)
- Methionine biosynthesis, aspartate => homoserine => methionine (M00017)
- Threonine biosynthesis, aspartate => homoserine => threonine (M00018)
- Coenzyme A biosynthesis, pantothenate => CoA (M00120)
- Heme biosynthesis, plants and bacteria, glutamate => heme (M00121)
- Cobalamin biosynthesis, cobyrinate a,c-diamide => cobalamin (M00122)
- Biotin biosynthesis, pimeloyl-ACP/CoA => biotin (M00123)
- C5 isoprenoid biosynthesis, non-mevalonate pathway (M00096)
- Lycopene biosynthesis, geranylgeranyl-PP => lycopene (M00097)
- Propanoyl-CoA metabolism, propanoyl-CoA => succinyl-CoA (M00741)
- Assimilatory sulfate reduction, sulfate => H2S (M00176)
- Trans-cinnamate degradation, trans-cinnamate => acetyl-CoA (M00545)
- Purine degradation, xanthine => urea (M00546)
- Cytochrome bc1 complex respiratory unit (M00151)
- Cytochrome c oxidase, prokaryotes (M00155)
- Betaine biosynthesis, choline => betaine (M00555)
- Glycine cleavage system (M00621)
- Galactose degradation, Leloir pathway, galactose => alpha-D-glucose-1P (M00632)
- UDP-Gal biosynthesis, Gal => UDP-Gal (M00554)
- Isoleucine biosynthesis, threonine => 2-oxobutanoate => isoleucine (M00570)
- F-type ATPase, prokaryotes and chloroplasts (M00157)
- Leucine biosynthesis, 2-oxoisovalerate => 2-oxoisocaproate (M00432)
- Pyruvate oxidation, pyruvate => acetyl-CoA (M00307)
- beta-Oxidation (M00087)
- Phosphatidylcholine (PC) biosynthesis, PE => PC (M00091)
- Phosphatidylethanolamine (PE) biosynthesis, PA => PS => PE (M00093)
- 9-membered enediyne core biosynthesis, malonyl-CoA => 3-hydroxyhexadeca-4,6,8,10,12,14-hexaenoyl-ACP => 9-membered enediyne core (M00824)
- Arginine biosynthesis, ornithine => arginine (M00844)
- Siroheme biosynthesis, glutamyl-tRNA => siroheme (M00846)
- dTDP-L-Rha biosynthesis, Glc-1P => dTDP-L-Rha (M00793)
- Glycogen biosynthesis, glucose-1P => glycogen/starch (M00854)
- Lipoic acid biosynthesis, plants and bacteria, octanoyl-ACP => dihydrolipoyl-E2/H (M00881)
- Pyrimidine deoxyribonucleotide biosynthesis, UDP => dTTP (M00938)
- Lysine degradation, bacteria, L-lysine => glutarate => succinate/acetyl-CoA (M00957)
- Guanine ribonucleotide degradation, GMP => Urate (M00959)
- Heme biosynthesis, bacteria, glutamyl-tRNA => coproporphyrin III => heme (M00926)
- UDP-GlcNAc biosynthesis, prokaryotes, Fru-6P => UDP-GlcNAc (M00909)
- Adenine ribonucleotide degradation, AMP => Urate (M00958)
- Pyridoxal phosphate biosynthesis, R5P + glyceraldehyde-3P + glutamine => pyridoxal-P (M00916)
- UDP-MurNAc biosynthesis, Fru-6P => UDP-MurNAc (M00995)
- Ornithine-ammonia cycle (M00978)
- Galactofuranan biosynthesis, decaprenyl phosphate + UDP-GlcNAc (+ dTDP-Rha/UDP-Galf) => GL-5 (M00888)
- GDP-D-Rha4N biosynthesis, Fru-6P => GDP-D-Rha4N (M01006)
- UDP-Galf biosynthesis, UDP-Glc => UDP-Galf (M01004)
- GDP-Man biosynthesis, Fru-6P => GDP-Man (M01000)

Related pathways
- Glycolysis / Gluconeogenesis; Citrate cycle (TCA cycle); Pentose phosphate pathway; Pentose and glucuronate interconversions; Fructose and mannose metabolism; Galactose metabolism; Ascorbate and aldarate metabolism; Fatty acid biosynthesis; Fatty acid degradation; Cutin, suberine and wax biosynthesis; Mycolic acid biosynthesis; Secondary bile acid biosynthesis; Ubiquinone and other terpenoid-quinone biosynthesis; Oxidative phosphorylation; Arginine biosynthesis; Purine metabolism; Pyrimidine metabolism; Alanine, aspartate and glutamate metabolism; Glycine, serine and threonine metabolism; Monobactam biosynthesis; Cysteine and methionine metabolism; Valine, leucine and isoleucine degradation; Valine, leucine and isoleucine biosynthesis; Lysine biosynthesis; Lysine degradation; Penicillin and cephalosporin biosynthesis; Arginine and proline metabolism; Carbapenem biosynthesis; Histidine metabolism; Tyrosine metabolism; Phenylalanine metabolism; Chlorocyclohexane and chlorobenzene degradation; Benzoate degradation; Fluorobenzoate degradation; Tryptophan metabolism; Phenylalanine, tyrosine and tryptophan biosynthesis; Novobiocin biosynthesis; beta-Alanine metabolism; Taurine and hypotaurine metabolism; Selenocompound metabolism; Cyanoamino acid metabolism; D-Amino acid metabolism; Glutathione metabolism; Starch and sucrose metabolism; Other glycan degradation; Other types of O-glycan biosynthesis; Mannose type O-glycan biosynthesis; Amino sugar and nucleotide sugar metabolism; Streptomycin biosynthesis; Polyketide sugar unit biosynthesis; Acarbose and validamycin biosynthesis; Biosynthesis of various nucleotide sugars; O-Antigen repeat unit biosynthesis; Exopolysaccharide biosynthesis; Peptidoglycan biosynthesis; Teichoic acid biosynthesis; Glycerolipid metabolism; Inositol phosphate metabolism; Glycerophospholipid metabolism; Ether lipid metabolism; Arabinogalactan biosynthesis - Mycobacterium; alpha-Linolenic acid metabolism; Sphingolipid metabolism; Pyruvate metabolism; Dioxin degradation; Xylene degradation; Toluene degradation; Polycyclic aromatic hydrocarbon degradation; Chloroalkane and chloroalkene degradation; Naphthalene degradation; Aminobenzoate degradation; Glyoxylate and dicarboxylate metabolism; Nitrotoluene degradation; Propanoate metabolism; Styrene degradation; Butanoate metabolism; C5-Branched dibasic acid metabolism; One carbon pool by folate; Methane metabolism; Carbon fixation by Calvin cycle; Other carbon fixation pathways; Thiamine metabolism; Riboflavin metabolism; Vitamin B6 metabolism; Nicotinate and nicotinamide metabolism; Pantothenate and CoA biosynthesis; Biotin metabolism; Lipoic acid metabolism; Folate biosynthesis; Atrazine degradation; Porphyrin metabolism; Terpenoid backbone biosynthesis; Limonene degradation; Carotenoid biosynthesis; Pinene, camphor and geraniol degradation; Sesquiterpenoid and triterpenoid biosynthesis; Nitrogen metabolism; Sulfur metabolism; Caprolactam degradation; Degradation of flavonoids; Steroid degradation; Biosynthesis of various other secondary metabolites; Biosynthesis of various antibiotics; Biosynthesis of various plant secondary metabolites; Biosynthesis of unsaturated fatty acids; Biosynthesis of ansamycins; Biosynthesis of vancomycin group antibiotics; Biosynthesis of type II polyketide backbone; Biosynthesis of type II polyketide products; Biosynthesis of enediyne antibiotics
